A KEGG organism pathway
Organism: Bacillus sp. BD59S (Prokaryotes > Bacteria > Bacilli > Bacillus)
Derived from the reference map by orthology, which does not show that the pathway is active here.
Only part of this genome's gene assignments is listed here.

Reaction sequence 1 (genes listed for only part of it):
Step 1: L-Glutamate => 4-Aminobutanoate. Reaction R00261.
Step 2: 4-Aminobutanoate <=> Succinate semialdehyde. 4-Aminobutanoate + 2-Oxoglutarate <=> Succinate semialdehyde + L-Glutamate (R01648, EC 2.6.1.19). Catalysed by 4-aminobutyrate aminotransferase / (S)-3-amino-2-methylpropionate transaminase / 5-aminovalerate transaminase: gabT (EKQ63_03515).
Step 3: Succinate semialdehyde => Succinate. Succinate semialdehyde + NAD+ + H2O <=> Succinate + NADH + H+ (R00713, EC 1.2.1.16). Catalysed by succinate-semialdehyde dehydrogenase / glutarate-semialdehyde dehydrogenase: gabD (EKQ63_03525). Alternatively: Succinate semialdehyde + NADP+ + H2O <=> Succinate + NADPH + H+ (R00714, EC 1.2.1.16, 1.2.1.79). Catalysed by succinate-semialdehyde dehydrogenase / glutarate-semialdehyde dehydrogenase: gabD.

Further reactions:
L-Glutamate <=> Ammonia + 2-Oxoglutarate. L-Glutamate + NAD+ + H2O <=> 2-Oxoglutarate + Ammonia + NADH + H+ (R00243, EC 1.4.1.2). Catalysed by glutamate dehydrogenase: EKQ63_09105.
L-Glutamate => L-Glutamine. ATP + L-Glutamate + Ammonia <=> ADP + Orthophosphate + L-Glutamine (R00253, EC 6.3.1.2). Catalysed by glutamine synthetase: glnA (EKQ63_19750).
L-Glutamine => Ammonia + L-Glutamate. L-Glutamine + H2O <=> L-Glutamate + Ammonia (R00256, EC 6.3.5.5). Catalysed by carbamoyl-phosphate synthase large subunit: EKQ63_20660.
L-Glutamine => Carbamoyl phosphate. 2 ATP + L-Glutamine + HCO3- + H2O <=> 2 ADP + Orthophosphate + L-Glutamate + Carbamoyl phosphate (R00575, EC 6.3.5.5). Catalysed by carbamoyl-phosphate synthase large subunit: EKQ63_20660.
L-Glutamine => D-Glucosamine 6-phosphate. L-Glutamine + D-Fructose 6-phosphate <=> L-Glutamate + D-Glucosamine 6-phosphate (R00768, EC 2.6.1.16). Catalysed by glutamine---fructose-6-phosphate transaminase (isomerizing): glmS (EKQ63_02680).
L-Glutamine => 5-Phosphoribosylamine. 5-Phosphoribosylamine + Diphosphate + L-Glutamate <=> L-Glutamine + 5-Phospho-alpha-D-ribose 1-diphosphate + H2O (R01072, EC 2.4.2.14). Catalysed by amidophosphoribosyltransferase: purF (EKQ63_03365).
L-Aspartate => Oxaloacetate. L-Aspartate + H2O + Oxygen <=> Oxaloacetate + Ammonia + Hydrogen peroxide (R00357, EC 1.4.3.2). Catalysed by L-amino-acid oxidase: EKQ63_11390.
L-Aspartate => Fumarate. L-Aspartate <=> Fumarate + Ammonia (R00490, EC 4.3.1.1). Catalysed by aspartate ammonia-lyase: aspA (EKQ63_04785), aspA (EKQ63_10355).
L-Aspartate <=> L-Asparagine. ATP + L-Aspartate + L-Glutamine + H2O <=> AMP + Diphosphate + L-Asparagine + L-Glutamate (R00578, EC 6.3.5.4). Catalysed by asparagine synthase (glutamine-hydrolysing): asnB (EKQ63_07425), asnB (EKQ63_10150), asnB (EKQ63_12305), asnB (EKQ63_29060).
N6-(1,2-Dicarboxyethyl)-AMP => Fumarate. N6-(1,2-Dicarboxyethyl)-AMP <=> Fumarate + AMP (R01083, EC 4.3.2.2). Catalysed by adenylosuccinate lyase: purB (EKQ63_03340).
L-Aspartate => N-Carbamoyl-L-aspartate. Carbamoyl phosphate + L-Aspartate <=> Orthophosphate + N-Carbamoyl-L-aspartate (R01397, EC 2.1.3.2). Catalysed by aspartate carbamoyltransferase catalytic subunit: pyrB (EKQ63_20675).
L-Aspartate => N-(L-Arginino)succinate. ATP + L-Citrulline + L-Aspartate <=> AMP + Diphosphate + N-(L-Arginino)succinate (R01954, EC 6.3.4.5). Catalysed by argininosuccinate synthase: EKQ63_24630.
N-(L-Arginino)succinate => Fumarate. N-(L-Arginino)succinate <=> Fumarate + L-Arginine (R01086, EC 4.3.2.1). Catalysed by argininosuccinate lyase: argH (EKQ63_18630), argH (EKQ63_24625).

Name of this pathway: Alanine, aspartate and glutamate metabolism - Bacillus sp. BD59S
KEGG pathway babd00250
Class: Metabolism > Amino acid metabolism
